One subsystem of 488.146 (emmamglass/PATHGENN), a genome-scale metabolic model of Neisseria mucosa: 6 reactions and 10 genes.
The model file names no subsystems; reactions are grouped by the subsystem or pathway that their identifiers have in BiGG, VMH, KEGG or MetaCyc, so a group may be only a fragment of its pathway.
The model names genes by KEGG entries, such as net:Neut_0908. These are probably homologs, not this organism's own genes.

- UDP-N-acetylmuramoyl-L-alanyl-D-glutamyl-L-lysine + ATP + Ala-Ala <=> UDP-N-acetylmuramoyl-L-alanyl-D-glutamyl-L-lysyl-D-alanyl-D-alanine + ADP + Phosphate + H+ in the cytosol. Udp-N-Acetylmuramoyl-L-Alanyl-D-Glutamyl-L-Lysine:Alanyl-D-Alanine Ligase (Adp-Forming) (EC 6.3.2.10), encoded by net:Neut_0908 or hmo:HM1_1592 or halk:CUU95_12670 or nsf:FAH66_07390.
- Bactoprenyl diphosphate + H2O => Phosphate + 2 H+ + Undecaprenylphosphate in the cytosol. Undecaprenyl-diphosphate phosphohydrolase (EC 3.6.1.27), encoded by nsf:FAH66_01000 or rec:RHECIAT_PA0000090 or psed:DM292_00360.
- Undecaprenylphosphate + UDPMurAc(oyl-L-Ala-D-gamma-Glu-L-Lys-D-Ala-D-Ala) <=> MurAc(oyl-L-Ala-D-gamma-Glu-L-Lys-D-Ala-D-Ala)-diphospho- undecaprenol + UMP in the cytosol. Udpmurac(Oyl-L-Ala-D-Gamma-Glu-L-Lys-D-Ala-D-Ala):Undecaprenyl-Phosphate Phospho-N-Acetylmuramoyl-Pentapeptide-Transferase (EC 2.7.8.13), encoded by nsf:FAH66_07385.
- Undecaprenylphosphate + UDP-N-acetylmuramoyl-L-alanyl-D-glutamyl-6-carboxy-L-lysyl-D-alanyl- D-alanine <=> Undecaprenyl-diphospho-N-acetylmuramoyl-L-alanyl-D-glutamyl-meso-2-6-diaminopimeloyl-D-alanyl-D-alanine + UMP in the cytosol. Udp-N-Acetylmuramoyl-L-Alanyl-Gamma-D-Glutamyl-Meso-2,6-Diaminopimeloyl-D-Alanyl-D-Alanine:Undecaprenyl-Phosphate Phospho-N-Acetylmuramoyl-Pentapeptide-Transferase (EC 2.7.8.13), encoded by nsf:FAH66_07385.
- Undecaprenyl-diphospho-N-acetylmuramoyl-L-alanyl-D-glutamyl-meso-2-6-diaminopimeloyl-D-alanyl-D-alanine + UDP-N-acetylglucosamine <=> Undecaprenyl-diphospho-N-acetylmuramoyl--N-acetylglucosamine-L-ala-D-glu-meso-2-6-diaminopimeloyl-D-ala-D-ala + UDP in the cytosol. Udp-N-Acetyl-D-Glucosamine:Undecaprenyl-Diphospho-N-Acetylmuramoyl-L-Alanyl-Gamma-D-Glutamyl-Meso-2,6-Diaminopimeloyl-D-Alanyl-D-Alanine 4-Beta-N-Acetylglucosaminlytransferase (EC 2.4.1.227), encoded by lxy:O159_16300 or nfv:FAH67_07925.
- UDP-N-acetylglucosamine + MurAc(oyl-L-Ala-D-gamma-Glu-L-Lys-D-Ala-D-Ala)-diphospho- undecaprenol <=> Undecaprenyl-diphospho-N-acetylmuramoyl-(N-acetylglucosamine)-L-alanyl-gamma-D-glutamyl-L-lysyl-D-alanyl-D-alanine + UDP in the cytosol. Udp-N-Acetyl-D-Glucosamine:N-Acetyl-Alpha-D-Muramyl(Oyl-L-Ala-Gamma-D-Glu-L-Lys-D-Ala-D-Ala)-Diphosphoundecaprenol 4-Beta-N-Acetylglucosaminlytransferase (EC 2.4.1.227), encoded by lxy:O159_16300 or nfv:FAH67_07925.

Subsystem: Peptidoglycan biosynthesis